One subsystem of Path2Models BMID000000141347, a genome-scale metabolic model of Idiomarina loihiensis (strain ATCC BAA-735 / DSM 15497 / L2-TR): 1 reaction and 3 genes.
The model assigns no subsystems; reactions are grouped by the KEGG pathway of their KEGG reaction, so a group may be only a fragment of its pathway. Arrows are two-way because the pipeline did not curate directions.

reaction | equation | compartment | EC | gene rule | PMID
(1S,2R)-1-C-(indol-3-yl)glycerol 3-phosphate D-glyceraldehyde-3-phosphate-lyase | indole + D-glyceraldehyde 3-phosphate <=> (1S,2R)-1-C-(indol-3-yl)glycerol 3-phosphate(2-) | intracellular | 4.1.2.8, 4.2.1.20 | trpA [IL1756] or MetaCyc_GI0U_1765_MONOMER or MetaCyc_GI0U_1764_MONOMER | -

Subsystem: Benzoxazinoid biosynthesis